A KEGG organism pathway
Organism: Solanum pennellii (Eukaryotes > Plants > Eudicots > Nightshade family)
Projected from a reference pathway through KEGG orthologs, so not all of it need apply to this organism.

[Reaction sequence 1]
(1) Acetyl-[acyl-carrier protein] + Malonyl-[acyl-carrier protein] => Acetoacetyl-[acp]. Acetyl-[acyl-carrier protein] + Malonyl-[acyl-carrier protein] <=> Acetoacetyl-[acp] + CO2 + Acyl-carrier protein (R04355, EC 2.3.1.179). Catalysed by 3-oxoacyl-[acyl-carrier-protein] synthase II: 107011406, 107014971, 107025916, 107026565, 107026955, 107028617, 114075205.
(2) Acetoacetyl-[acp] => (3R)-3-Hydroxybutanoyl-[acyl-carrier protein]. (3R)-3-Hydroxybutanoyl-[acyl-carrier protein] + NADP+ <=> Acetoacetyl-[acp] + NADPH + H+ (R04533, EC 1.1.1.100). Catalysed by 3-oxoacyl-[acyl-carrier protein] reductase: 107019027, 107021005, 107021538, 107023596, 107027060.
(3) (3R)-3-Hydroxybutanoyl-[acyl-carrier protein] => But-2-enoyl-[acyl-carrier protein]. (3R)-3-Hydroxybutanoyl-[acyl-carrier protein] <=> But-2-enoyl-[acyl-carrier protein] + H2O (R04428, EC 4.2.1.59). Catalysed by 3-hydroxyacyl-[acyl-carrier-protein] dehydratase: 107026610.
(4) But-2-enoyl-[acyl-carrier protein] => Butyryl-[acp]. Butyryl-[acp] + NAD+ <=> But-2-enoyl-[acyl-carrier protein] + NADH + H+ (R04429, EC 1.3.1.9). Catalysed by enoyl-[acyl-carrier protein] reductase I: 107002777, 107008304. Alternatively: Butyryl-[acp] + NADP+ <=> But-2-enoyl-[acyl-carrier protein] + NADPH + H+ (R04430, EC 1.3.1.10, 1.3.1.-). Catalysed by enoyl-[acyl-carrier protein] reductase I: 107002777, 107008304; mitochondrial enoyl-[acyl-carrier protein] reductase / trans-2-enoyl-CoA reductase: 107002927, 107004307, 107005794.
(5) Butyryl-[acp] + Malonyl-[acyl-carrier protein] => 3-Oxohexanoyl-[acp]. Butyryl-[acp] + Malonyl-[acyl-carrier protein] <=> 3-Oxohexanoyl-[acp] + CO2 + Acyl-carrier protein (R04952, EC 2.3.1.179). Catalysed by 3-oxoacyl-[acyl-carrier-protein] synthase II: 107011406, 107014971, 107025916, 107026565, 107026955, 107028617, 114075205.
(6) 3-Oxohexanoyl-[acp] => (3R)-3-Hydroxyhexanoyl-[acyl-carrier protein]. (3R)-3-Hydroxyhexanoyl-[acyl-carrier protein] + NADP+ <=> 3-Oxohexanoyl-[acp] + NADPH + H+ (R04953, EC 1.1.1.100). Catalysed by 3-oxoacyl-[acyl-carrier protein] reductase: 107019027, 107021005, 107021538, 107023596, 107027060.
(7) (3R)-3-Hydroxyhexanoyl-[acyl-carrier protein] => trans-Hex-2-enoyl-[acp]. (3R)-3-Hydroxyhexanoyl-[acyl-carrier protein] <=> trans-Hex-2-enoyl-[acp] + H2O (R04954, EC 4.2.1.59). Catalysed by 3-hydroxyacyl-[acyl-carrier-protein] dehydratase: 107026610.
(8) trans-Hex-2-enoyl-[acp] => Hexanoyl-[acp]. Hexanoyl-[acp] + NAD+ <=> trans-Hex-2-enoyl-[acp] + NADH + H+ (R04955, EC 1.3.1.9). Catalysed by enoyl-[acyl-carrier protein] reductase I: 107002777, 107008304. Alternatively: Hexanoyl-[acp] + NADP+ <=> trans-Hex-2-enoyl-[acp] + NADPH + H+ (R04956, EC 1.3.1.10, 1.3.1.-). Catalysed by enoyl-[acyl-carrier protein] reductase I: 107002777, 107008304; mitochondrial enoyl-[acyl-carrier protein] reductase / trans-2-enoyl-CoA reductase: 107002927, 107004307, 107005794.
(9) Hexanoyl-[acp] + Malonyl-[acyl-carrier protein] => 3-Oxooctanoyl-[acp]. Hexanoyl-[acp] + Malonyl-[acyl-carrier protein] <=> 3-Oxooctanoyl-[acp] + CO2 + Acyl-carrier protein (R04957, EC 2.3.1.179). Catalysed by 3-oxoacyl-[acyl-carrier-protein] synthase II: 107011406, 107014971, 107025916, 107026565, 107026955, 107028617, 114075205.
(10) 3-Oxooctanoyl-[acp] => (3R)-3-Hydroxyoctanoyl-[acyl-carrier protein]. (3R)-3-Hydroxyoctanoyl-[acyl-carrier protein] + NADP+ <=> 3-Oxooctanoyl-[acp] + NADPH + H+ (R04536, EC 1.1.1.100). Catalysed by 3-oxoacyl-[acyl-carrier protein] reductase: 107019027, 107021005, 107021538, 107023596, 107027060.
(11) (3R)-3-Hydroxyoctanoyl-[acyl-carrier protein] => trans-Oct-2-enoyl-[acp]. (3R)-3-Hydroxyoctanoyl-[acyl-carrier protein] <=> trans-Oct-2-enoyl-[acp] + H2O (R04537, EC 4.2.1.59). Catalysed by 3-hydroxyacyl-[acyl-carrier-protein] dehydratase: 107026610.
(12) trans-Oct-2-enoyl-[acp] => Octanoyl-[acp]. Octanoyl-[acp] + NAD+ <=> trans-Oct-2-enoyl-[acp] + NADH + H+ (R04958, EC 1.3.1.9). Catalysed by enoyl-[acyl-carrier protein] reductase I: 107002777, 107008304. Alternatively: Octanoyl-[acp] + NADP+ <=> trans-Oct-2-enoyl-[acp] + NADPH + H+ (R04959, EC 1.3.1.10, 1.3.1.-). Catalysed by enoyl-[acyl-carrier protein] reductase I: 107002777, 107008304; mitochondrial enoyl-[acyl-carrier protein] reductase / trans-2-enoyl-CoA reductase: 107002927, 107004307, 107005794.
(13) Octanoyl-[acp] + Malonyl-[acyl-carrier protein] => 3-Oxodecanoyl-[acp]. Octanoyl-[acp] + Malonyl-[acyl-carrier protein] <=> 3-Oxodecanoyl-[acp] + CO2 + Acyl-carrier protein (R04960, EC 2.3.1.179). Catalysed by 3-oxoacyl-[acyl-carrier-protein] synthase II: 107011406, 107014971, 107025916, 107026565, 107026955, 107028617, 114075205.
(14) 3-Oxodecanoyl-[acp] => (3R)-3-Hydroxydecanoyl-[acyl-carrier protein]. (3R)-3-Hydroxydecanoyl-[acyl-carrier protein] + NADP+ <=> 3-Oxodecanoyl-[acp] + NADPH (R04534, EC 1.1.1.100). Catalysed by 3-oxoacyl-[acyl-carrier protein] reductase: 107019027, 107021005, 107021538, 107023596, 107027060.
(15) (3R)-3-Hydroxydecanoyl-[acyl-carrier protein] => trans-Dec-2-enoyl-[acp]. (3R)-3-Hydroxydecanoyl-[acyl-carrier protein] <=> trans-Dec-2-enoyl-[acp] + H2O (R04535, EC 4.2.1.59). Catalysed by 3-hydroxyacyl-[acyl-carrier-protein] dehydratase: 107026610.
(16) trans-Dec-2-enoyl-[acp] => Decanoyl-[acp]. Decanoyl-[acp] + NAD+ <=> trans-Dec-2-enoyl-[acp] + NADH + H+ (R04961, EC 1.3.1.9). Catalysed by enoyl-[acyl-carrier protein] reductase I: 107002777, 107008304. Alternatively: Decanoyl-[acp] + NADP+ <=> trans-Dec-2-enoyl-[acp] + NADPH + H+ (R04962, EC 1.3.1.10, 1.3.1.-). Catalysed by enoyl-[acyl-carrier protein] reductase I: 107002777, 107008304; mitochondrial enoyl-[acyl-carrier protein] reductase / trans-2-enoyl-CoA reductase: 107002927, 107004307, 107005794.
(17) Decanoyl-[acp] + Malonyl-[acyl-carrier protein] => 3-Oxododecanoyl-[acp]. Decanoyl-[acp] + Malonyl-[acyl-carrier protein] <=> 3-Oxododecanoyl-[acp] + CO2 + Acyl-carrier protein (R04963, EC 2.3.1.179). Catalysed by 3-oxoacyl-[acyl-carrier-protein] synthase II: 107011406, 107014971, 107025916, 107026565, 107026955, 107028617, 114075205.
(18) 3-Oxododecanoyl-[acp] => (3R)-3-Hydroxydodecanoyl-[acyl-carrier protein]. (3R)-3-Hydroxydodecanoyl-[acyl-carrier protein] + NADP+ <=> 3-Oxododecanoyl-[acp] + NADPH + H+ (R04964, EC 1.1.1.100). Catalysed by 3-oxoacyl-[acyl-carrier protein] reductase: 107019027, 107021005, 107021538, 107023596, 107027060.
(19) (3R)-3-Hydroxydodecanoyl-[acyl-carrier protein] => trans-Dodec-2-enoyl-[acp]. (3R)-3-Hydroxydodecanoyl-[acyl-carrier protein] <=> trans-Dodec-2-enoyl-[acp] + H2O (R04965, EC 4.2.1.59). Catalysed by 3-hydroxyacyl-[acyl-carrier-protein] dehydratase: 107026610.
(20) trans-Dodec-2-enoyl-[acp] => Dodecanoyl-[acyl-carrier protein]. Dodecanoyl-[acyl-carrier protein] + NAD+ <=> trans-Dodec-2-enoyl-[acp] + NADH + H+ (R04724, EC 1.3.1.9). Catalysed by enoyl-[acyl-carrier protein] reductase I: 107002777, 107008304. Alternatively: Dodecanoyl-[acyl-carrier protein] + NADP+ <=> trans-Dodec-2-enoyl-[acp] + NADPH + H+ (R04725, EC 1.3.1.10, 1.3.1.-). Catalysed by enoyl-[acyl-carrier protein] reductase I: 107002777, 107008304; mitochondrial enoyl-[acyl-carrier protein] reductase / trans-2-enoyl-CoA reductase: 107002927, 107004307, 107005794.
(21) Dodecanoyl-[acyl-carrier protein] + Malonyl-[acyl-carrier protein] => 3-Oxotetradecanoyl-[acp]. Dodecanoyl-[acyl-carrier protein] + Malonyl-[acyl-carrier protein] <=> 3-Oxotetradecanoyl-[acp] + CO2 + Acyl-carrier protein (R04726, EC 2.3.1.179). Catalysed by 3-oxoacyl-[acyl-carrier-protein] synthase II: 107011406, 107014971, 107025916, 107026565, 107026955, 107028617, 114075205.
(22) 3-Oxotetradecanoyl-[acp] => (3R)-3-Hydroxytetradecanoyl-[acyl-carrier protein]. (3R)-3-Hydroxytetradecanoyl-[acyl-carrier protein] + NADP+ <=> 3-Oxotetradecanoyl-[acp] + NADPH + H+ (R04566, EC 1.1.1.100). Catalysed by 3-oxoacyl-[acyl-carrier protein] reductase: 107019027, 107021005, 107021538, 107023596, 107027060.
(23) (3R)-3-Hydroxytetradecanoyl-[acyl-carrier protein] => trans-Tetradec-2-enoyl-[acp]. (3R)-3-Hydroxytetradecanoyl-[acyl-carrier protein] <=> trans-Tetradec-2-enoyl-[acp] + H2O (R04568, EC 4.2.1.59). Catalysed by 3-hydroxyacyl-[acyl-carrier-protein] dehydratase: 107026610.
(24) trans-Tetradec-2-enoyl-[acp] => Tetradecanoyl-[acp]. Tetradecanoyl-[acp] + NAD+ <=> trans-Tetradec-2-enoyl-[acp] + NADH + H+ (R04966, EC 1.3.1.9). Catalysed by enoyl-[acyl-carrier protein] reductase I: 107002777, 107008304. Alternatively: Tetradecanoyl-[acp] + NADP+ <=> trans-Tetradec-2-enoyl-[acp] + NADPH + H+ (R04967, EC 1.3.1.10, 1.3.1.-). Catalysed by enoyl-[acyl-carrier protein] reductase I: 107002777, 107008304; mitochondrial enoyl-[acyl-carrier protein] reductase / trans-2-enoyl-CoA reductase: 107002927, 107004307, 107005794.
(25) Tetradecanoyl-[acp] + Malonyl-[acyl-carrier protein] => 3-Oxohexadecanoyl-[acp]. Tetradecanoyl-[acp] + Malonyl-[acyl-carrier protein] <=> 3-Oxohexadecanoyl-[acp] + CO2 + Acyl-carrier protein (R04968, EC 2.3.1.179). Catalysed by 3-oxoacyl-[acyl-carrier-protein] synthase II: 107011406, 107014971, 107025916, 107026565, 107026955, 107028617, 114075205.
(26) 3-Oxohexadecanoyl-[acp] => (3R)-3-Hydroxypalmitoyl-[acyl-carrier protein]. (3R)-3-Hydroxypalmitoyl-[acyl-carrier protein] + NADP+ <=> 3-Oxohexadecanoyl-[acp] + NADPH + H+ (R04543, EC 1.1.1.100). Catalysed by 3-oxoacyl-[acyl-carrier protein] reductase: 107019027, 107021005, 107021538, 107023596, 107027060.
(27) (3R)-3-Hydroxypalmitoyl-[acyl-carrier protein] => trans-Hexadec-2-enoyl-[acp]. (3R)-3-Hydroxypalmitoyl-[acyl-carrier protein] <=> trans-Hexadec-2-enoyl-[acp] + H2O (R04544, EC 4.2.1.59). Catalysed by 3-hydroxyacyl-[acyl-carrier-protein] dehydratase: 107026610.
(28) trans-Hexadec-2-enoyl-[acp] => Hexadecanoyl-[acp]. Hexadecanoyl-[acp] + NAD+ <=> trans-Hexadec-2-enoyl-[acp] + NADH + H+ (R04969, EC 1.3.1.9). Catalysed by enoyl-[acyl-carrier protein] reductase I: 107002777, 107008304. Alternatively: Hexadecanoyl-[acp] + NADP+ <=> trans-Hexadec-2-enoyl-[acp] + NADPH + H+ (R04970, EC 1.3.1.10, 1.3.1.-). Catalysed by enoyl-[acyl-carrier protein] reductase I: 107002777, 107008304; mitochondrial enoyl-[acyl-carrier protein] reductase / trans-2-enoyl-CoA reductase: 107002927, 107004307, 107005794.

[Reaction sequence 2]
(1) Palmitoyl-CoA => trans-Hexadec-2-enoyl-CoA. Palmitoyl-CoA + FAD <=> trans-Hexadec-2-enoyl-CoA + FADH2 (R01279, EC 1.3.3.6, 1.3.8.7). Catalysed by acyl-CoA oxidase: 107002420, 107018106, 107027356, 107028569, 107031900, 107031907; acyl-CoA dehydrogenase: 107005202, 107020529.
(2) trans-Hexadec-2-enoyl-CoA <=> (S)-3-Hydroxyhexadecanoyl-CoA. (S)-3-Hydroxyhexadecanoyl-CoA <=> trans-Hexadec-2-enoyl-CoA + H2O (R04738, EC 4.2.1.17). Catalysed by enoyl-CoA hydratase: 107008002; enoyl-CoA hydratase/3-hydroxyacyl-CoA dehydrogenase: 107007255, 107007290, 107023510, 107026420, 107027206, 107027328, 107028200.
(3) (S)-3-Hydroxyhexadecanoyl-CoA <=> 3-Oxopalmitoyl-CoA. (S)-3-Hydroxyhexadecanoyl-CoA + NAD+ <=> 3-Oxopalmitoyl-CoA + NADH + H+ (R04737, EC 1.1.1.211, 1.1.1.35). Catalysed by enoyl-CoA hydratase/3-hydroxyacyl-CoA dehydrogenase: 107007255, 107007290, 107023510, 107026420, 107027206, 107027328, 107028200.
(4) 3-Oxopalmitoyl-CoA <=> Tetradecanoyl-CoA + Acetyl-CoA. Tetradecanoyl-CoA + Acetyl-CoA <=> CoA + 3-Oxopalmitoyl-CoA (R03991, EC 2.3.1.16). Catalysed by acetyl-CoA acyltransferase 1: 107029325, 107031453.
(5) Tetradecanoyl-CoA => trans-Tetradec-2-enoyl-CoA. Tetradecanoyl-CoA + FAD <=> trans-Tetradec-2-enoyl-CoA + FADH2 (R03990, EC 1.3.3.6, 1.3.8.7). Catalysed by acyl-CoA oxidase: 107002420, 107018106, 107027356, 107028569, 107031900, 107031907; acyl-CoA dehydrogenase: 107005202, 107020529.
(6) trans-Tetradec-2-enoyl-CoA <=> (S)-3-Hydroxytetradecanoyl-CoA. (S)-3-Hydroxytetradecanoyl-CoA <=> trans-Tetradec-2-enoyl-CoA + H2O (R04740, EC 4.2.1.17). Catalysed by enoyl-CoA hydratase: 107008002; enoyl-CoA hydratase/3-hydroxyacyl-CoA dehydrogenase: 107007255, 107007290, 107023510, 107026420, 107027206, 107027328, 107028200.
(7) (S)-3-Hydroxytetradecanoyl-CoA <=> 3-Oxotetradecanoyl-CoA. (S)-3-Hydroxytetradecanoyl-CoA + NAD+ <=> 3-Oxotetradecanoyl-CoA + NADH (R04739, EC 1.1.1.211, 1.1.1.35). Catalysed by enoyl-CoA hydratase/3-hydroxyacyl-CoA dehydrogenase: 107007255, 107007290, 107023510, 107026420, 107027206, 107027328, 107028200.
(8) 3-Oxotetradecanoyl-CoA <=> Lauroyl-CoA + Acetyl-CoA. Lauroyl-CoA + Acetyl-CoA <=> CoA + 3-Oxotetradecanoyl-CoA (R03858, EC 2.3.1.16). Catalysed by acetyl-CoA acyltransferase 1: 107029325, 107031453.
(9) Lauroyl-CoA => 2-trans-Dodecenoyl-CoA. Lauroyl-CoA + FAD <=> 2-trans-Dodecenoyl-CoA + FADH2 (R03857, EC 1.3.3.6, 1.3.8.7). Catalysed by acyl-CoA oxidase: 107002420, 107018106, 107027356, 107028569, 107031900, 107031907; acyl-CoA dehydrogenase: 107005202, 107020529.
(10) 2-trans-Dodecenoyl-CoA <=> (S)-3-Hydroxydodecanoyl-CoA. (S)-3-Hydroxydodecanoyl-CoA <=> 2-trans-Dodecenoyl-CoA + H2O (R04170, EC 4.2.1.17). Catalysed by enoyl-CoA hydratase: 107008002; enoyl-CoA hydratase/3-hydroxyacyl-CoA dehydrogenase: 107007255, 107007290, 107023510, 107026420, 107027206, 107027328, 107028200.
(11) (S)-3-Hydroxydodecanoyl-CoA <=> 3-Oxododecanoyl-CoA. (S)-3-Hydroxydodecanoyl-CoA + NAD+ <=> 3-Oxododecanoyl-CoA + NADH + H+ (R04741, EC 1.1.1.211, 1.1.1.35). Catalysed by enoyl-CoA hydratase/3-hydroxyacyl-CoA dehydrogenase: 107007255, 107007290, 107023510, 107026420, 107027206, 107027328, 107028200.
(12) 3-Oxododecanoyl-CoA <=> Decanoyl-CoA + Acetyl-CoA. Decanoyl-CoA + Acetyl-CoA <=> CoA + 3-Oxododecanoyl-CoA (R04742, EC 2.3.1.16). Catalysed by acetyl-CoA acyltransferase 1: 107029325, 107031453.
(13) Decanoyl-CoA => trans-Dec-2-enoyl-CoA. Decanoyl-CoA + FAD <=> trans-Dec-2-enoyl-CoA + FADH2 (R04754, EC 1.3.3.6, 1.3.8.7). Catalysed by acyl-CoA oxidase: 107002420, 107018106, 107027356, 107028569, 107031900, 107031907; acyl-CoA dehydrogenase: 107005202, 107020529.
(14) trans-Dec-2-enoyl-CoA <=> (S)-Hydroxydecanoyl-CoA. (S)-Hydroxydecanoyl-CoA <=> trans-Dec-2-enoyl-CoA + H2O (R04744, EC 4.2.1.17). Catalysed by enoyl-CoA hydratase: 107008002; enoyl-CoA hydratase/3-hydroxyacyl-CoA dehydrogenase: 107007255, 107007290, 107023510, 107026420, 107027206, 107027328, 107028200.
(15) (S)-Hydroxydecanoyl-CoA <=> 3-Oxodecanoyl-CoA. (S)-Hydroxydecanoyl-CoA + NAD+ <=> 3-Oxodecanoyl-CoA + NADH + H+ (R04743, EC 1.1.1.211, 1.1.1.35). Catalysed by enoyl-CoA hydratase/3-hydroxyacyl-CoA dehydrogenase: 107007255, 107007290, 107023510, 107026420, 107027206, 107027328, 107028200.
(16) 3-Oxodecanoyl-CoA <=> Octanoyl-CoA + Acetyl-CoA. Octanoyl-CoA + Acetyl-CoA <=> CoA + 3-Oxodecanoyl-CoA (R03778, EC 2.3.1.16). Catalysed by acetyl-CoA acyltransferase 1: 107029325, 107031453.
(17) Octanoyl-CoA => trans-Oct-2-enoyl-CoA. Octanoyl-CoA + FAD <=> trans-Oct-2-enoyl-CoA + FADH2 (R03777, EC 1.3.3.6, 1.3.8.7). Catalysed by acyl-CoA oxidase: 107002420, 107018106, 107027356, 107028569, 107031900, 107031907; acyl-CoA dehydrogenase: 107005202, 107020529.
(18) trans-Oct-2-enoyl-CoA <=> (S)-3-Hydroxyoctanoyl-CoA. (S)-3-Hydroxyoctanoyl-CoA <=> trans-Oct-2-enoyl-CoA + H2O (R04746, EC 4.2.1.17). Catalysed by enoyl-CoA hydratase: 107008002; enoyl-CoA hydratase/3-hydroxyacyl-CoA dehydrogenase: 107007255, 107007290, 107023510, 107026420, 107027206, 107027328, 107028200.
(19) (S)-3-Hydroxyoctanoyl-CoA <=> 3-Oxooctanoyl-CoA. (S)-3-Hydroxyoctanoyl-CoA + NAD+ <=> 3-Oxooctanoyl-CoA + NADH + H+ (R04745, EC 1.1.1.211, 1.1.1.35). Catalysed by enoyl-CoA hydratase/3-hydroxyacyl-CoA dehydrogenase: 107007255, 107007290, 107023510, 107026420, 107027206, 107027328, 107028200.
(20) 3-Oxooctanoyl-CoA <=> Hexanoyl-CoA + Acetyl-CoA. Hexanoyl-CoA + Acetyl-CoA <=> CoA + 3-Oxooctanoyl-CoA (R04747, EC 2.3.1.16). Catalysed by acetyl-CoA acyltransferase 1: 107029325, 107031453.
(21) Hexanoyl-CoA => trans-Hex-2-enoyl-CoA. Hexanoyl-CoA + FAD <=> trans-Hex-2-enoyl-CoA + FADH2 (R04751, EC 1.3.3.6, 1.3.8.7). Catalysed by acyl-CoA oxidase: 107002420, 107018106, 107027356, 107028569, 107031900, 107031907; acyl-CoA dehydrogenase: 107005202, 107020529.
(22) trans-Hex-2-enoyl-CoA <=> (S)-Hydroxyhexanoyl-CoA. (S)-Hydroxyhexanoyl-CoA <=> trans-Hex-2-enoyl-CoA + H2O (R04749, EC 4.2.1.17). Catalysed by enoyl-CoA hydratase: 107008002; enoyl-CoA hydratase/3-hydroxyacyl-CoA dehydrogenase: 107007255, 107007290, 107023510, 107026420, 107027206, 107027328, 107028200.
(23) (S)-Hydroxyhexanoyl-CoA <=> 3-Oxohexanoyl-CoA. (S)-Hydroxyhexanoyl-CoA + NAD+ <=> 3-Oxohexanoyl-CoA + NADH + H+ (R04748, EC 1.1.1.211, 1.1.1.35). Catalysed by enoyl-CoA hydratase/3-hydroxyacyl-CoA dehydrogenase: 107007255, 107007290, 107023510, 107026420, 107027206, 107027328, 107028200.
(24) 3-Oxohexanoyl-CoA <=> Butanoyl-CoA + Acetyl-CoA. Acetyl-CoA + Butanoyl-CoA <=> CoA + 3-Oxohexanoyl-CoA (R01177, EC 2.3.1.16, 2.3.1.9). Catalysed by acetyl-CoA C-acetyltransferase: 107015736, 107020929, 107026360; acetyl-CoA acyltransferase 1: 107029325, 107031453.
(25) Butanoyl-CoA <=> Crotonoyl-CoA. Butanoyl-CoA + FAD <=> FADH2 + Crotonoyl-CoA (R01175, EC 1.3.3.6, 1.3.8.7). Catalysed by acyl-CoA oxidase: 107002420, 107018106, 107027356, 107028569, 107031900, 107031907; acyl-CoA dehydrogenase: 107005202, 107020529.
(26) Crotonoyl-CoA <=> (S)-3-Hydroxybutanoyl-CoA. (S)-3-Hydroxybutanoyl-CoA <=> Crotonoyl-CoA + H2O (R03026, EC 4.2.1.17). Catalysed by enoyl-CoA hydratase: 107008002; enoyl-CoA hydratase/3-hydroxyacyl-CoA dehydrogenase: 107007255, 107007290, 107023510, 107026420, 107027206, 107027328, 107028200.
(27) (S)-3-Hydroxybutanoyl-CoA <=> Acetoacetyl-CoA. (S)-3-Hydroxybutanoyl-CoA + NAD+ <=> Acetoacetyl-CoA + NADH + H+ (R01975, EC 1.1.1.35). Catalysed by enoyl-CoA hydratase/3-hydroxyacyl-CoA dehydrogenase: 107007255, 107007290, 107023510, 107026420, 107027206, 107027328, 107028200.
(28) Acetoacetyl-CoA <=> Acetyl-CoA. 2 Acetyl-CoA <=> CoA + Acetoacetyl-CoA (R00238, EC 2.3.1.16, 2.3.1.9). Catalysed by acetyl-CoA C-acetyltransferase: 107015736, 107020929, 107026360; acetyl-CoA acyltransferase 1: 107029325, 107031453.

[Reaction sequence 3 (genes listed for only part of it)]
(1) Acetyl-CoA => Malonyl-CoA. ATP + Acetyl-CoA + HCO3- <=> ADP + Orthophosphate + Malonyl-CoA (R00742, EC 6.4.1.2). Catalysed by acetyl-CoA carboxylase, biotin carboxylase subunit: 107007097; acetyl-CoA carboxylase carboxyl transferase subunit alpha: 107004153, 107031151; acetyl-CoA carboxylase carboxyl transferase subunit beta: accD (34925940); acetyl-CoA carboxylase biotin carboxyl carrier protein: 107020347, 107021008; acetyl-CoA carboxylase / biotin carboxylase 1: 107006004.
(2) Malonyl-CoA => Malonyl-[acyl-carrier protein]. Malonyl-CoA + Acyl-carrier protein <=> CoA + Malonyl-[acyl-carrier protein] (R01626, EC 2.3.1.39). Catalysed by [acyl-carrier-protein] S-malonyltransferase: 107008127.
(3) From the substrate of step 1: Acetyl-CoA => Acetyl-[acyl-carrier protein]. Reaction R01624. No gene is listed for this step.
(4) Acetyl-[acyl-carrier protein] + Malonyl-[acyl-carrier protein] => Acetoacetyl-[acp]. Reaction R04355 (107011406, 107014971, 107025916, 107026565, 107026955, 107028617, 114075205), as in step 1 of reaction sequence 1.
* Alternative to steps 3-4: Acetyl-CoA + Malonyl-[acyl-carrier protein] => Acetoacetyl-[acp]. Acetyl-CoA + Malonyl-[acyl-carrier protein] <=> Acetoacetyl-[acp] + CoA + CO2 (R10707, EC 2.3.1.180). Catalysed by 3-oxoacyl-[acyl-carrier-protein] synthase III: 107014754, 107026917.

[Reaction sequence 4 (genes listed for only part of it)]
(1) (6Z,9Z,12Z,15Z,18Z,21Z)-Tetracosahexaenoyl-CoA => (2E,6Z,9Z,12Z,15Z,18Z,21Z)-Tetracosaheptaenoyl-CoA. (6Z,9Z,12Z,15Z,18Z,21Z)-Tetracosahexaenoyl-CoA + Oxygen <=> (2E,6Z,9Z,12Z,15Z,18Z,21Z)-Tetracosaheptaenoyl-CoA + Hydrogen peroxide (R07934, EC 1.3.3.6). Catalysed by acyl-CoA oxidase: 107002420, 107018106, 107027356, 107028569, 107031900, 107031907.
(2) (2E,6Z,9Z,12Z,15Z,18Z,21Z)-Tetracosaheptaenoyl-CoA => (3R,6Z,9Z,12Z,15Z,18Z,21Z)-3-Hydroxytetracosahexaenoyl-CoA. Reaction R07935. No gene is listed for this step.
(3) (3R,6Z,9Z,12Z,15Z,18Z,21Z)-3-Hydroxytetracosahexaenoyl-CoA => (6Z,9Z,12Z,15Z,18Z,21Z)-3-Oxotetracosahexaenoyl-CoA. Reaction R07936. No gene is listed for this step.
(4) (6Z,9Z,12Z,15Z,18Z,21Z)-3-Oxotetracosahexaenoyl-CoA => (4Z,7Z,10Z,13Z,16Z,19Z)-Docosahexaenoyl-CoA. (4Z,7Z,10Z,13Z,16Z,19Z)-Docosahexaenoyl-CoA + Acetyl-CoA <=> CoA + (6Z,9Z,12Z,15Z,18Z,21Z)-3-Oxotetracosahexaenoyl-CoA (R07937, EC 2.3.1.16). Catalysed by acetyl-CoA acyltransferase 1: 107029325, 107031453.
(5) New starting compound: (6Z,9Z,12Z,15Z,18Z)-Tetracosapentaenoyl-CoA => (2E,6Z,9Z,12Z,15Z,18Z)-Tetracosahexaenoyl-CoA. (6Z,9Z,12Z,15Z,18Z)-Tetracosapentaenoyl-CoA + Oxygen <=> (2E,6Z,9Z,12Z,15Z,18Z)-Tetracosahexaenoyl-CoA + Hydrogen peroxide (R07950, EC 1.3.3.6). Catalysed by acyl-CoA oxidase: 107002420, 107018106, 107027356, 107028569, 107031900, 107031907.
(6) (2E,6Z,9Z,12Z,15Z,18Z)-Tetracosahexaenoyl-CoA => (3R,6Z,9Z,12Z,15Z,18Z)-3-Hydroxytetracosapentaenoyl-CoA. Reaction R07951. No gene is listed for this step.
(7) (3R,6Z,9Z,12Z,15Z,18Z)-3-Hydroxytetracosapentaenoyl-CoA => (6Z,9Z,12Z,15Z,18Z)-3-Oxotetracosapentaenoyl-CoA. Reaction R07952. No gene is listed for this step.
(8) (6Z,9Z,12Z,15Z,18Z)-3-Oxotetracosapentaenoyl-CoA => (4Z,7Z,10Z,13Z,16Z)-Docosapentaenoyl-CoA. (4Z,7Z,10Z,13Z,16Z)-Docosapentaenoyl-CoA + Acetyl-CoA <=> CoA + (6Z,9Z,12Z,15Z,18Z)-3-Oxotetracosapentaenoyl-CoA (R07953, EC 2.3.1.16). Catalysed by acetyl-CoA acyltransferase 1: 107029325, 107031453.

[Further reactions]
* trans-Hex-2-enoyl-CoA => Hexanoyl-CoA. trans-Hex-2-enoyl-CoA + NADPH + H+ <=> Hexanoyl-CoA + NADP+ (R06985, EC 1.3.1.38). Catalysed by mitochondrial enoyl-[acyl-carrier protein] reductase / trans-2-enoyl-CoA reductase: 107002927, 107004307, 107005794.
* trans-Oct-2-enoyl-CoA => Octanoyl-CoA. Octanoyl-CoA + NADP+ <=> trans-Oct-2-enoyl-CoA + NADPH + H+ (R03776, EC 1.3.1.38). Catalysed by mitochondrial enoyl-[acyl-carrier protein] reductase / trans-2-enoyl-CoA reductase: 107002927, 107004307, 107005794.
* trans-Dec-2-enoyl-CoA => Decanoyl-CoA. Decanoyl-CoA + NADP+ <=> trans-Dec-2-enoyl-CoA + NADPH + H+ (R04753, EC 1.3.1.38). Catalysed by mitochondrial enoyl-[acyl-carrier protein] reductase / trans-2-enoyl-CoA reductase: 107002927, 107004307, 107005794.
* 2-trans-Dodecenoyl-CoA => Lauroyl-CoA. Lauroyl-CoA + NADP+ <=> 2-trans-Dodecenoyl-CoA + NADPH + H+ (R03856, EC 1.3.1.38). Catalysed by mitochondrial enoyl-[acyl-carrier protein] reductase / trans-2-enoyl-CoA reductase: 107002927, 107004307, 107005794.
* trans-Tetradec-2-enoyl-CoA => Tetradecanoyl-CoA. Tetradecanoyl-CoA + NADP+ <=> trans-Tetradec-2-enoyl-CoA + NADPH + H+ (R03989, EC 1.3.1.38). Catalysed by mitochondrial enoyl-[acyl-carrier protein] reductase / trans-2-enoyl-CoA reductase: 107002927, 107004307, 107005794.
* trans-Hexadec-2-enoyl-CoA => Palmitoyl-CoA. Palmitoyl-CoA + NADP+ <=> trans-Hexadec-2-enoyl-CoA + NADPH + H+ (R01278, EC 1.3.1.38). Catalysed by mitochondrial enoyl-[acyl-carrier protein] reductase / trans-2-enoyl-CoA reductase: 107002927, 107004307, 107005794.
* Hexadecanoic acid => Palmitoyl-CoA. ATP + Hexadecanoic acid + CoA <=> AMP + Palmitoyl-CoA + Diphosphate (R01280, EC 6.2.1.3). Catalysed by long-chain-fatty-acid---CoA ligase: 107002128, 107004496, 107004729, 107005444, 107007730, 107007842, 107025841, 107027345, 107028602, 107029290, 107031114.
* Hexadecanoyl-[acp] => Hexadecanoic acid. Hexadecanoyl-[acp] + H2O <=> Acyl-carrier protein + Hexadecanoic acid (R01706, EC 3.1.2.14). Catalysed by fatty acyl-ACP thioesterase B: 107007182, 107013824.
* Hexadecanoyl-[acp] => 3-Oxostearoyl-[acp]. Hexadecanoyl-[acp] + Malonyl-[acyl-carrier protein] <=> 3-Oxostearoyl-[acp] + Acyl-carrier protein + CO2 (R07762, EC 2.3.1.179). Catalysed by 3-oxoacyl-[acyl-carrier-protein] synthase II: 107011406, 107014971, 107025916, 107026565, 107026955, 107028617, 114075205.
* 3-Oxostearoyl-[acp] => (3R)-3-Hydroxyoctadecanoyl-[acyl-carrier protein]. 3-Oxostearoyl-[acp] + NADPH + H+ <=> (3R)-3-Hydroxyoctadecanoyl-[acyl-carrier protein] + NADP+ (R07763, EC 1.1.1.100). Catalysed by 3-oxoacyl-[acyl-carrier protein] reductase: 107019027, 107021005, 107021538, 107023596, 107027060.
* (3R)-3-Hydroxyoctadecanoyl-[acyl-carrier protein] => (2E)-Octadecenoyl-[acp]. (3R)-3-Hydroxyoctadecanoyl-[acyl-carrier protein] <=> (2E)-Octadecenoyl-[acp] + H2O (R07764, EC 2.3.1.-, 4.2.1.-). Catalysed by 3-hydroxyacyl-[acyl-carrier-protein] dehydratase: 107026610.
* (2E)-Octadecenoyl-[acp] => Octadecanoyl-[acyl-carrier protein]. (2E)-Octadecenoyl-[acp] + NADH + H+ <=> Octadecanoyl-[acyl-carrier protein] + NAD+ (R07765, EC 1.3.1.9). Catalysed by enoyl-[acyl-carrier protein] reductase I: 107002777, 107008304.
* Links Octadecanoyl-[acyl-carrier protein] and Oleoyl-[acyl-carrier protein]. Octadecanoyl-[acyl-carrier protein] + 2 Reduced ferredoxin + Oxygen + 2 H+ <=> Oleoyl-[acyl-carrier protein] + 2 Oxidized ferredoxin + 2 H2O (R03370, EC 1.14.19.2). Catalysed by acyl-[acyl-carrier protein] desaturase: 107003146, 107015175, 107021602, 107021829, 107021885, 107022377, 107023206, 107031287.
* Palmitoyl-CoA => Hexadecanoic acid. Palmitoyl-CoA + H2O <=> CoA + Hexadecanoic acid (R01274, EC 3.1.2.22). Catalysed by palmitoyl-protein thioesterase: 107005162, 107027862, 107028285.
* 3-Oxostearoyl-CoA => 3-Hydroxyoctadecanoyl-CoA. 3-Oxostearoyl-CoA + NADPH + H+ <=> 3-Hydroxyoctadecanoyl-CoA + NADP+ (R07759, EC 1.1.1.330). Catalysed by 17beta-estradiol 17-dehydrogenase / very-long-chain 3-oxoacyl-CoA reductase: 107010971, 107018940.
* 3-Hydroxyoctadecanoyl-CoA => (2E)-Octadecenoyl-CoA. 3-Hydroxyoctadecanoyl-CoA <=> (2E)-Octadecenoyl-CoA + H2O (R07760, EC 4.2.1.134). Catalysed by very-long-chain (3R)-3-hydroxyacyl-CoA dehydratase: 107004641, 107018380.
* (2E)-Octadecenoyl-CoA => Stearoyl-CoA. (2E)-Octadecenoyl-CoA + NADPH + H+ <=> Stearoyl-CoA + NADP+ (R07761, EC 1.3.1.93). Catalysed by very-long-chain enoyl-CoA reductase: 107020319.
* Links Oleoyl-CoA and Linoleoyl-CoA. Oleoyl-CoA + 2 Ferrocytochrome b5 + Oxygen + 2 H+ <=> Linoleoyl-CoA + 2 Ferricytochrome b5 + 2 H2O (R11043, EC 1.14.19.6). Catalysed by omega-6 fatty acid desaturase / acyl-lipid omega-6 desaturase (Delta-12 desaturase): 107003514, 107005223, 107005224, 107005568, 107005731, 107005782, 107005832, 107006602, 107007614, 107015240, 107017128, 107017340.
* Malonate => Malonyl-CoA. ATP + Malonate + CoA <=> AMP + Diphosphate + Malonyl-CoA (R12300, EC 6.2.1.76, 6.2.1.-). Catalysed by malonyl-CoA/methylmalonyl-CoA synthetase: 107007252.

Name of this pathway: Fatty acid metabolism - Solanum pennellii
KEGG pathway spen01212
Class: Pathway map

[Modules complete in this genome]
* beta-Oxidation, acyl-CoA synthesis (M00086)
* Fatty acid elongation in endoplasmic reticulum (M00415)
* Fatty acid biosynthesis, initiation (M00082)
* Fatty acid biosynthesis, elongation (M00083)
* beta-Oxidation (M00087)
